Biosynthesis of nucleotide sugars - Helicobacter pylori 2018
KEGG pathway hpw01250
Organism: Helicobacter pylori 2018 (Prokaryotes > Bacteria > Campylobacterota > Helicobacter)
Projected from a reference pathway through KEGG orthologs, so not all of it need apply to this organism.
Class: Pathway map

[UDP-MurNAc biosynthesis, Fru-6P => UDP-MurNAc (module M00995, complete in this genome)]
(1) D-Fructose 6-phosphate => D-Glucosamine 6-phosphate. L-Glutamine + D-Fructose 6-phosphate <=> L-Glutamate + D-Glucosamine 6-phosphate (R00768, EC 2.6.1.16). Catalysed by glutamine---fructose-6-phosphate transaminase (isomerizing): glmS (hp2018_1466).
(2) D-Glucosamine 6-phosphate => alpha-D-Glucosamine 1-phosphate. alpha-D-Glucosamine 1-phosphate <=> D-Glucosamine 6-phosphate (R02060, EC 5.4.2.10). Catalysed by phosphoglucosamine mutase: glmM (hp2018_0081).
(3) alpha-D-Glucosamine 1-phosphate => N-Acetyl-alpha-D-glucosamine 1-phosphate. Acetyl-CoA + alpha-D-Glucosamine 1-phosphate <=> CoA + N-Acetyl-alpha-D-glucosamine 1-phosphate (R05332, EC 2.3.1.157). Catalysed by bifunctional UDP-N-acetylglucosamine pyrophosphorylase / glucosamine-1-phosphate N-acetyltransferase: hp2018_0670.
(4) N-Acetyl-alpha-D-glucosamine 1-phosphate => UDP-N-acetyl-alpha-D-glucosamine. UTP + N-Acetyl-alpha-D-glucosamine 1-phosphate <=> Diphosphate + UDP-N-acetyl-alpha-D-glucosamine (R00416, EC 2.7.7.23). Catalysed by bifunctional UDP-N-acetylglucosamine pyrophosphorylase / glucosamine-1-phosphate N-acetyltransferase: hp2018_0670.
(5) UDP-N-acetyl-alpha-D-glucosamine => UDP-N-acetyl-3-(1-carboxyvinyl)-D-glucosamine. Phosphoenolpyruvate + UDP-N-acetyl-alpha-D-glucosamine <=> UDP-N-acetyl-3-(1-carboxyvinyl)-D-glucosamine + Orthophosphate (R00660, EC 2.5.1.7). Catalysed by UDP-N-acetylglucosamine 1-carboxyvinyltransferase: hp2018_0639.
(6) UDP-N-acetyl-3-(1-carboxyvinyl)-D-glucosamine => UDP-N-acetylmuramate. UDP-N-acetylmuramate + NAD+ <=> UDP-N-acetyl-3-(1-carboxyvinyl)-D-glucosamine + NADH + H+ (R03191, EC 1.3.1.98). Catalysed by UDP-N-acetylmuramate dehydrogenase: murB (hp2018_1359). Alternatively: UDP-N-acetylmuramate + NADP+ <=> UDP-N-acetyl-3-(1-carboxyvinyl)-D-glucosamine + NADPH + H+ (R03192, EC 1.3.1.98). Catalysed by UDP-N-acetylmuramate dehydrogenase: murB.

[CMP-Pse5Ac7Ac biosynthesis, UDP-GlcNAc => CMP-Pse5Ac7Ac (module M01007, complete in this genome)]
(1) UDP-N-acetyl-alpha-D-glucosamine => UDP-2-acetamido-2,6-dideoxy-beta-L-arabino-hexos-4-ulose. UDP-N-acetyl-alpha-D-glucosamine <=> UDP-2-acetamido-2,6-dideoxy-beta-L-arabino-hexos-4-ulose + H2O (R09697, EC 4.2.1.115). Catalysed by UDP-N-acetylglucosamine 4,6-dehydratase: pseB (hp2018_0823).
(2) UDP-2-acetamido-2,6-dideoxy-beta-L-arabino-hexos-4-ulose => UDP-4-amino-4,6-dideoxy-N-acetyl-beta-L-altrosamine. UDP-4-amino-4,6-dideoxy-N-acetyl-beta-L-altrosamine + 2-Oxoglutarate <=> UDP-2-acetamido-2,6-dideoxy-beta-L-arabino-hexos-4-ulose + L-Glutamate (R09825, EC 2.6.1.92). Catalysed by UDP-4-amino-4,6-dideoxy-L-N-acetyl-beta-L-altrosamine transaminase: pseC (hp2018_1045).
(3) UDP-4-amino-4,6-dideoxy-N-acetyl-beta-L-altrosamine => UDP-2,4-bis(acetamido)-2,4,6-trideoxy-beta-L-altropyranose. UDP-4-amino-4,6-dideoxy-N-acetyl-beta-L-altrosamine + Acetyl-CoA <=> UDP-2,4-bis(acetamido)-2,4,6-trideoxy-beta-L-altropyranose + CoA (R09842, EC 2.3.1.202). Catalysed by UDP-4-amino-4,6-dideoxy-N-acetyl-beta-L-altrosamine N-acetyltransferase: hp2018_0337.
(4) UDP-2,4-bis(acetamido)-2,4,6-trideoxy-beta-L-altropyranose => 2,4-Bis(acetamido)-2,4,6-trideoxy-beta-L-altropyranose. UDP-2,4-bis(acetamido)-2,4,6-trideoxy-beta-L-altropyranose + H2O <=> 2,4-Bis(acetamido)-2,4,6-trideoxy-beta-L-altropyranose + UDP (R09834, EC 3.6.1.57). Catalysed by UDP-2,4-diacetamido-2,4,6-trideoxy-beta-L-altropyranose hydrolase: neuA2 (hp2018_03362).
(5) 2,4-Bis(acetamido)-2,4,6-trideoxy-beta-L-altropyranose => Pseudaminic acid. 2,4-Bis(acetamido)-2,4,6-trideoxy-beta-L-altropyranose + Phosphoenolpyruvate + H2O <=> Pseudaminic acid + Orthophosphate (R09841, EC 2.5.1.97). Catalysed by pseudaminic acid synthase: hp2018_0186.
(6) Pseudaminic acid => CMP-pseudaminic acid. Pseudaminic acid + CTP <=> CMP-pseudaminic acid + Diphosphate (R09843, EC 2.7.7.81). Catalysed by pseudaminic acid cytidylyltransferase: neuA1 (hp2018_03361).

[ADP-LDmanHep biosynthesis, sedoheptulose-7P => ADP-LDmanHep (module M00064, complete in this genome)]
(1) Sedoheptulose 7-phosphate <=> D-glycero-beta-D-manno-Heptose 7-phosphate (R05645, EC 5.3.1.28). Catalysed by D-sedoheptulose 7-phosphate isomerase: hp2018_0838.
(2) D-glycero-beta-D-manno-Heptose 7-phosphate => D-glycero-beta-D-manno-Heptose 1,7-bisphosphate. ATP + D-glycero-beta-D-manno-Heptose 7-phosphate <=> ADP + D-glycero-beta-D-manno-Heptose 1,7-bisphosphate (R05646, EC 2.7.1.167). Catalysed by D-beta-D-heptose 7-phosphate kinase / D-beta-D-heptose 1-phosphate adenosyltransferase: hp2018_0839.
(3) D-glycero-beta-D-manno-Heptose 1,7-bisphosphate => D-glycero-beta-D-manno-Heptose 1-phosphate. D-glycero-beta-D-manno-Heptose 1,7-bisphosphate + H2O <=> D-glycero-beta-D-manno-Heptose 1-phosphate + Orthophosphate (R05647, EC 3.1.3.82). Catalysed by D-glycero-D-manno-heptose 1,7-bisphosphate phosphatase: hp2018_0841.
(4) D-glycero-beta-D-manno-Heptose 1-phosphate => ADP-D-glycero-beta-D-manno-heptose. ATP + D-glycero-beta-D-manno-Heptose 1-phosphate <=> Diphosphate + ADP-D-glycero-beta-D-manno-heptose (R05644, EC 2.7.7.70). Catalysed by D-beta-D-heptose 7-phosphate kinase / D-beta-D-heptose 1-phosphate adenosyltransferase: hp2018_0839.
(5) ADP-D-glycero-beta-D-manno-heptose <=> ADP-L-glycero-beta-D-manno-heptose (R05176, EC 5.1.3.20). Catalysed by ADP-L-glycero-D-manno-heptose 6-epimerase: hp2018_0840.

[CMP-KDO biosynthesis, ribulose-5P => CMP-KDO (module M00063, complete in this genome)]
(1) D-Ribulose 5-phosphate => D-Arabinose 5-phosphate. D-Arabinose 5-phosphate <=> D-Ribulose 5-phosphate (R01530, EC 5.3.1.13). Catalysed by arabinose-5-phosphate isomerase: kpsF (hp2018_1372).
(2) D-Arabinose 5-phosphate => 3-Deoxy-D-manno-octulosonate 8-phosphate. 3-Deoxy-D-manno-octulosonate 8-phosphate + Orthophosphate <=> Phosphoenolpyruvate + D-Arabinose 5-phosphate + H2O (R03254, EC 2.5.1.55). Catalysed by 2-dehydro-3-deoxyphosphooctonate aldolase (KDO 8-P synthase): kdsA (hp2018_0003).
(3) 3-Deoxy-D-manno-octulosonate 8-phosphate => 3-Deoxy-D-manno-octulosonate. 3-Deoxy-D-manno-octulosonate 8-phosphate + H2O <=> 3-Deoxy-D-manno-octulosonate + Orthophosphate (R03350, EC 3.1.3.45). Catalysed by 3-deoxy-D-manno-octulosonate 8-phosphate phosphatase (KDO 8-P phosphatase): hp2018_1530.
(4) 3-Deoxy-D-manno-octulosonate => CMP-3-deoxy-D-manno-octulosonate. CTP + 3-Deoxy-D-manno-octulosonate <=> Diphosphate + CMP-3-deoxy-D-manno-octulosonate (R03351, EC 2.7.7.38). Catalysed by 3-deoxy-manno-octulosonate cytidylyltransferase (CMP-KDO synthetase): kdsB (hp2018_0240).

[UDP-Glc biosynthesis, Glc => UDP-Glc (module M00549, complete in this genome)]
(1) alpha-D-Glucose => alpha-D-Glucose 6-phosphate. ATP + alpha-D-Glucose <=> ADP + alpha-D-Glucose 6-phosphate (R01786, EC 2.7.1.2). Catalysed by glucokinase: hp2018_1058.
(2) alpha-D-Glucose 6-phosphate => D-Glucose 1-phosphate. D-Glucose 1-phosphate <=> alpha-D-Glucose 6-phosphate (R00959, EC 5.4.2.2). Catalysed by phosphomannomutase / phosphoglucomutase: hp2018_1238.
(3) D-Glucose 1-phosphate => UDP-glucose. UTP + D-Glucose 1-phosphate <=> Diphosphate + UDP-glucose (R00289, EC 2.7.7.9). Catalysed by UTP--glucose-1-phosphate uridylyltransferase: galU (hp2018_0637).

[GDP-L-Fuc biosynthesis, GDP-Man => GDP-L-Fuc (module M01016, complete in this genome)]
(1) GDP-mannose => GDP-4-dehydro-6-deoxy-D-mannose. GDP-mannose <=> GDP-4-dehydro-6-deoxy-D-mannose + H2O (R00888, EC 4.2.1.47). Catalysed by GDPmannose 4,6-dehydratase: gmd (hp2018_0047).
(2) GDP-4-dehydro-6-deoxy-D-mannose => GDP-L-fucose. GDP-L-fucose + NADP+ <=> GDP-4-dehydro-6-deoxy-D-mannose + NADPH + H+ (R05692, EC 1.1.1.271). Catalysed by GDP-L-fucose synthase: hp2018_0048.

[GDP-D-Rha4N biosynthesis, Fru-6P => GDP-D-Rha4N (module M01006, partly present)]
(1) D-Fructose 6-phosphate <=> D-Mannose 6-phosphate. Reaction R00772. No gene is listed for this step.
(2) D-Mannose 6-phosphate <=> D-Mannose 1-phosphate (R01818, EC 5.4.2.8). Catalysed by phosphomannomutase / phosphoglucomutase: hp2018_1238.
(3) D-Mannose 1-phosphate => GDP-mannose. GTP + D-Mannose 1-phosphate <=> Diphosphate + GDP-mannose (R00885, EC 2.7.7.13). Catalysed by mannose-1-phosphate guanylyltransferase: manC (hp2018_0046).
(4) GDP-mannose => GDP-4-dehydro-6-deoxy-D-mannose. Reaction R00888 (gmd), as in step 1 of module M01016.
(5) GDP-4-dehydro-6-deoxy-D-mannose => GDP-4-amino-4,6-dideoxy-alpha-D-mannose. Reaction R10460. No gene is listed for this step.

[GDP-DDmanHep biosynthesis, sedoheptulose-7P => GDP-DDmanHep (module M01028, partly present)]
(1) Sedoheptulose 7-phosphate <=> D-glycero-alpha-D-manno-Heptose 7-phosphate (R09769, EC 5.3.1.28). Catalysed by D-sedoheptulose 7-phosphate isomerase: hp2018_0838.
(2) D-glycero-alpha-D-manno-Heptose 7-phosphate => D-glycero-alpha-D-manno-Heptose 1,7-bisphosphate. Reaction R09770. No gene is listed for this step.
(3) D-glycero-alpha-D-manno-Heptose 1,7-bisphosphate => D-glycero-alpha-D-manno-Heptose 1-phosphate. D-glycero-alpha-D-manno-Heptose 1,7-bisphosphate + H2O <=> D-glycero-alpha-D-manno-Heptose 1-phosphate + Orthophosphate (R09771, EC 3.1.3.83). Catalysed by D-glycero-D-manno-heptose 1,7-bisphosphate phosphatase: hp2018_0841.
(4) D-glycero-alpha-D-manno-Heptose 1-phosphate => GDP-D-glycero-alpha-D-manno-heptose. Reaction R09772. No gene is listed for this step.

[Further reactions]
  UDP-N-acetyl-2-amino-2-deoxy-D-glucuronate => UDP-2-acetamido-2-deoxy-alpha-D-ribo-hex-3-uluronate. UDP-N-acetyl-2-amino-2-deoxy-D-glucuronate + NAD+ <=> UDP-2-acetamido-2-deoxy-alpha-D-ribo-hex-3-uluronate + NADH + H+ (R10140, EC 1.1.1.335). Catalysed by UDP-N-acetyl-2-amino-2-deoxyglucuronate dehydrogenase: wbpB (hp2018_0666).
  UDP-glucose <=> UDP-alpha-D-galactose (R00291, EC 5.1.3.2). Catalysed by UDP-glucose 4-epimerase: galE (hp2018_1050).
  alpha-D-Glucose 6-phosphate <=> D-Fructose 6-phosphate (R13199, EC 5.3.1.9). Catalysed by glucose-6-phosphate isomerase: pgi (hp2018_1124).

[Modules complete in this genome]
  CMP-KDO biosynthesis, ribulose-5P => CMP-KDO (M00063)
  ADP-LDmanHep biosynthesis, sedoheptulose-7P => ADP-LDmanHep (M00064)
  UDP-Glc biosynthesis, Glc => UDP-Glc (M00549)
  UDP-GlcNAc biosynthesis, prokaryotes, Fru-6P => UDP-GlcNAc (M00909)
  UDP-MurNAc biosynthesis, Fru-6P => UDP-MurNAc (M00995)
  GDP-L-Fuc biosynthesis, GDP-Man => GDP-L-Fuc (M01016)
  CMP-Pse5Ac7Ac biosynthesis, UDP-GlcNAc => CMP-Pse5Ac7Ac (M01007)
